# Biosynthesis of secondary metabolites - Clostridium carboxidivorans (part 1 of 2)
KEGG pathway cck01110
Organism: Clostridium carboxidivorans (Prokaryotes > Bacteria > Clostridia > Clostridium)
Projected from a reference pathway through KEGG orthologs, so not all of it need apply to this organism.
Class: Pathway map

Valine/isoleucine biosynthesis, pyruvate => valine / 2-oxobutanoate => isoleucine (module M00019, complete in this genome)
Step 1: Pyruvate <=> (S)-2-Acetolactate. (S)-2-Acetolactate + CO2 <=> 2 Pyruvate (R00226, EC 2.2.1.6). Catalysed by acetolactate synthase I/II/III large subunit: Ccar_04770, Ccar_06175, Ccar_11585; acetolactate synthase I/III small subunit: Ccar_06180.
Step 2: (S)-2-Acetolactate <=> 3-Hydroxy-3-methyl-2-oxobutanoic acid (R05071, EC 1.1.1.86). Catalysed by ketol-acid reductoisomerase: Ccar_04765, Ccar_06150.
Step 3: 3-Hydroxy-3-methyl-2-oxobutanoic acid <=> (R)-2,3-Dihydroxy-3-methylbutanoate. (R)-2,3-Dihydroxy-3-methylbutanoate + NADP+ <=> 3-Hydroxy-3-methyl-2-oxobutanoic acid + NADPH + H+ (R04440, EC 1.1.1.86). Catalysed by ketol-acid reductoisomerase: Ccar_04765, Ccar_06150.
* Alternative to steps 2-3: (S)-2-Acetolactate => (R)-2,3-Dihydroxy-3-methylbutanoate. (R)-2,3-Dihydroxy-3-methylbutanoate + NADP+ <=> (S)-2-Acetolactate + NADPH + H+ (R04439, EC 1.1.1.86). Catalysed by ketol-acid reductoisomerase: Ccar_04765, Ccar_06150.
Step 4: (R)-2,3-Dihydroxy-3-methylbutanoate <=> 3-Methyl-2-oxobutanoic acid. (R)-2,3-Dihydroxy-3-methylbutanoate <=> 3-Methyl-2-oxobutanoic acid + H2O (R04441, EC 4.2.1.9). Catalysed by dihydroxy-acid dehydratase: Ccar_13570.
Step 5: 3-Methyl-2-oxobutanoic acid <=> L-Valine. L-Valine + 2-Oxoglutarate <=> 3-Methyl-2-oxobutanoic acid + L-Glutamate (R01214, EC 2.6.1.42). Catalysed by branched-chain amino acid aminotransferase: Ccar_21945, Ccar_24935.
Step 6: New starting compound: 2-Oxobutanoate <=> (S)-2-Aceto-2-hydroxybutanoate. Pyruvate + 2-Oxobutanoate <=> (S)-2-Aceto-2-hydroxybutanoate + CO2 (R08648, EC 2.2.1.6). Catalysed by acetolactate synthase I/II/III large subunit: Ccar_04770, Ccar_06175, Ccar_11585; acetolactate synthase I/III small subunit: Ccar_06180.
Step 7: (S)-2-Aceto-2-hydroxybutanoate <=> (R)-3-Hydroxy-3-methyl-2-oxopentanoate (R05069, EC 1.1.1.86). Catalysed by ketol-acid reductoisomerase: Ccar_04765, Ccar_06150.
Step 8: (R)-3-Hydroxy-3-methyl-2-oxopentanoate <=> (R)-2,3-Dihydroxy-3-methylpentanoate. (R)-2,3-Dihydroxy-3-methylpentanoate + NADP+ <=> (R)-3-Hydroxy-3-methyl-2-oxopentanoate + NADPH + H+ (R05068, EC 1.1.1.86). Catalysed by ketol-acid reductoisomerase: Ccar_04765, Ccar_06150.
Step 9: (R)-2,3-Dihydroxy-3-methylpentanoate <=> (S)-3-Methyl-2-oxopentanoic acid. (R)-2,3-Dihydroxy-3-methylpentanoate <=> (S)-3-Methyl-2-oxopentanoic acid + H2O (R05070, EC 4.2.1.9). Catalysed by dihydroxy-acid dehydratase: Ccar_13570.
Step 10: (S)-3-Methyl-2-oxopentanoic acid <=> L-Isoleucine. L-Isoleucine + 2-Oxoglutarate <=> (S)-3-Methyl-2-oxopentanoic acid + L-Glutamate (R02199, EC 2.6.1.42). Catalysed by branched-chain amino acid aminotransferase: Ccar_21945, Ccar_24935.

Histidine biosynthesis, PRPP => histidine (module M00026, complete in this genome)
Step 1: 5-Phospho-alpha-D-ribose 1-diphosphate <=> 1-(5-Phospho-D-ribosyl)-ATP. 1-(5-Phospho-D-ribosyl)-ATP + Diphosphate <=> ATP + 5-Phospho-alpha-D-ribose 1-diphosphate (R01071, EC 2.4.2.17). Catalysed by ATP phosphoribosyltransferase: Ccar_00265; ATP phosphoribosyltransferase regulatory subunit: Ccar_00260.
Step 2: 1-(5-Phospho-D-ribosyl)-ATP <=> Phosphoribosyl-AMP. 1-(5-Phospho-D-ribosyl)-ATP + H2O <=> Phosphoribosyl-AMP + Diphosphate (R04035, EC 3.6.1.31). Catalysed by phosphoribosyl-ATP pyrophosphohydrolase: Ccar_00305.
Step 3: Phosphoribosyl-AMP <=> 5-(5-Phospho-D-ribosylaminoformimino)-1-(5-phosphoribosyl)-imidazole-4-carboxamide. Phosphoribosyl-AMP + H2O <=> 5-(5-Phospho-D-ribosylaminoformimino)-1-(5-phosphoribosyl)-imidazole-4-carboxamide (R04037, EC 3.5.4.19). Catalysed by phosphoribosyl-AMP cyclohydrolase: Ccar_00300.
Step 4: 5-(5-Phospho-D-ribosylaminoformimino)-1-(5-phosphoribosyl)-imidazole-4-carboxamide <=> N-(5'-Phospho-D-1'-ribulosylformimino)-5-amino-1-(5''-phospho-D-ribosyl)-4-imidazolecarboxamide (R04640, EC 5.3.1.16). Catalysed by phosphoribosylformimino-5-aminoimidazole carboxamide ribotide isomerase: Ccar_00285.
Step 5: N-(5'-Phospho-D-1'-ribulosylformimino)-5-amino-1-(5''-phospho-D-ribosyl)-4-imidazolecarboxamide <=> D-erythro-1-(Imidazol-4-yl)glycerol 3-phosphate. N-(5'-Phospho-D-1'-ribulosylformimino)-5-amino-1-(5''-phospho-D-ribosyl)-4-imidazolecarboxamide + L-Glutamine <=> D-erythro-1-(Imidazol-4-yl)glycerol 3-phosphate + 1-(5'-Phosphoribosyl)-5-amino-4-imidazolecarboxamide + L-Glutamate (R04558, EC 4.3.2.10). Catalysed by imidazole glycerol-phosphate synthase subunit HisF: Ccar_00295; imidazole glycerol-phosphate synthase subunit HisH: hisH (Ccar_00280).
Step 6: D-erythro-1-(Imidazol-4-yl)glycerol 3-phosphate <=> 3-(Imidazol-4-yl)-2-oxopropyl phosphate. D-erythro-1-(Imidazol-4-yl)glycerol 3-phosphate <=> 3-(Imidazol-4-yl)-2-oxopropyl phosphate + H2O (R03457, EC 4.2.1.19). Catalysed by imidazoleglycerol-phosphate dehydratase: hisB (Ccar_00275).
Step 7: 3-(Imidazol-4-yl)-2-oxopropyl phosphate <=> L-Histidinol phosphate. L-Histidinol phosphate + 2-Oxoglutarate <=> 3-(Imidazol-4-yl)-2-oxopropyl phosphate + L-Glutamate (R03243, EC 2.6.1.9). Catalysed by histidinol-phosphate aminotransferase: Ccar_00290.
Step 8: L-Histidinol phosphate <=> L-Histidinol. L-Histidinol phosphate + H2O <=> L-Histidinol + Orthophosphate (R03013, EC 3.1.3.15). Catalysed by histidinol-phosphatase (PHP family): Ccar_00320.
Step 9: L-Histidinol <=> L-Histidinal. L-Histidinol + NAD+ <=> L-Histidinal + NADH + H+ (R03012, EC 1.1.1.23). Catalysed by histidinol dehydrogenase: Ccar_00270.
Step 10: L-Histidinal <=> L-Histidine. L-Histidinal + H2O + NAD+ <=> L-Histidine + NADH + H+ (R01163, EC 1.1.1.23). Catalysed by histidinol dehydrogenase: Ccar_00270.

Lysine biosynthesis, DAP aminotransferase pathway, aspartate => lysine (module M00527, complete in this genome)
Step 1: L-Aspartate <=> 4-Phospho-L-aspartate. ATP + L-Aspartate <=> ADP + 4-Phospho-L-aspartate (R00480, EC 2.7.2.4). Catalysed by aspartate kinase: Ccar_00940, Ccar_06255, Ccar_08280.
Step 2: 4-Phospho-L-aspartate <=> L-Aspartate 4-semialdehyde. L-Aspartate 4-semialdehyde + Orthophosphate + NADP+ <=> 4-Phospho-L-aspartate + NADPH + H+ (R02291, EC 1.2.1.11). Catalysed by aspartate-semialdehyde dehydrogenase: Ccar_06260, Ccar_17520.
Step 3: L-Aspartate 4-semialdehyde <=> (2S,4S)-4-Hydroxy-2,3,4,5-tetrahydrodipicolinate. L-Aspartate 4-semialdehyde + Pyruvate <=> (2S,4S)-4-Hydroxy-2,3,4,5-tetrahydrodipicolinate + H2O (R10147, EC 4.3.3.7). Catalysed by 4-hydroxy-tetrahydrodipicolinate synthase: Ccar_06265, Ccar_12615, Ccar_12665, Ccar_17525.
Step 4: (2S,4S)-4-Hydroxy-2,3,4,5-tetrahydrodipicolinate <=> 2,3,4,5-Tetrahydrodipicolinate. 2,3,4,5-Tetrahydrodipicolinate + NAD+ + H2O <=> (2S,4S)-4-Hydroxy-2,3,4,5-tetrahydrodipicolinate + NADH + H+ (R04198, EC 1.17.1.8). Catalysed by 4-hydroxy-tetrahydrodipicolinate reductase: Ccar_06020, Ccar_06270, Ccar_15580, Ccar_17530. Alternatively: 2,3,4,5-Tetrahydrodipicolinate + NADP+ + H2O <=> (2S,4S)-4-Hydroxy-2,3,4,5-tetrahydrodipicolinate + NADPH + H+ (R04199, EC 1.17.1.8). Catalysed by 4-hydroxy-tetrahydrodipicolinate reductase: Ccar_06020, Ccar_06270, Ccar_15580, Ccar_17530.
Step 5: 2,3,4,5-Tetrahydrodipicolinate <=> LL-2,6-Diaminoheptanedioate. LL-2,6-Diaminoheptanedioate + 2-Oxoglutarate <=> 2,3,4,5-Tetrahydrodipicolinate + L-Glutamate + H2O (R07613, EC 2.6.1.83). Catalysed by LL-diaminopimelate aminotransferase: Ccar_03235.
Step 6: LL-2,6-Diaminoheptanedioate <=> meso-2,6-Diaminoheptanedioate (R02735, EC 5.1.1.7). Catalysed by diaminopimelate epimerase: Ccar_25490.
Step 7: meso-2,6-Diaminoheptanedioate <=> L-Lysine. meso-2,6-Diaminoheptanedioate <=> L-Lysine + CO2 (R00451, EC 4.1.1.20). Catalysed by diaminopimelate decarboxylase: Ccar_06250, Ccar_18950.

Tryptophan biosynthesis, chorismate => tryptophan (module M00023, complete in this genome)
Step 1: Chorismate <=> Anthranilate. Chorismate + Ammonia <=> Anthranilate + Pyruvate + H2O (R00985, EC 4.1.3.27). Catalysed by anthranilate synthase component I: Ccar_08035; anthranilate synthase component II: Ccar_08030. Alternatively: Chorismate + L-Glutamine <=> Anthranilate + Pyruvate + L-Glutamate (R00986, EC 4.1.3.27). Catalysed by anthranilate synthase component I: Ccar_08035; anthranilate synthase component II: Ccar_08030.
Step 2: Anthranilate <=> N-(5-Phospho-D-ribosyl)anthranilate. N-(5-Phospho-D-ribosyl)anthranilate + Diphosphate <=> Anthranilate + 5-Phospho-alpha-D-ribose 1-diphosphate (R01073, EC 2.4.2.18). Catalysed by anthranilate phosphoribosyltransferase: trpD (Ccar_08025).
Step 3: N-(5-Phospho-D-ribosyl)anthranilate <=> 1-(2-Carboxyphenylamino)-1-deoxy-D-ribulose 5-phosphate (R03509, EC 5.3.1.24). Catalysed by phosphoribosylanthranilate isomerase: Ccar_08015.
Step 4: 1-(2-Carboxyphenylamino)-1-deoxy-D-ribulose 5-phosphate <=> Indoleglycerol phosphate. 1-(2-Carboxyphenylamino)-1-deoxy-D-ribulose 5-phosphate <=> Indoleglycerol phosphate + CO2 + H2O (R03508, EC 4.1.1.48). Catalysed by indole-3-glycerol phosphate synthase: Ccar_08020.
Step 5: Indoleglycerol phosphate <=> L-Tryptophan. L-Serine + Indoleglycerol phosphate <=> L-Tryptophan + D-Glyceraldehyde 3-phosphate + H2O (R02722, EC 4.2.1.20). Catalysed by tryptophan synthase alpha chain: Ccar_08005; tryptophan synthase beta chain: Ccar_08010.

Threonine biosynthesis, aspartate => homoserine => threonine (module M00018, complete in this genome)
Step 1: L-Aspartate <=> 4-Phospho-L-aspartate. Reaction R00480 (Ccar_00940, Ccar_06255, Ccar_08280), as in step 1 of module M00527.
Step 2: 4-Phospho-L-aspartate <=> L-Aspartate 4-semialdehyde. Reaction R02291 (Ccar_06260, Ccar_17520), as in step 2 of module M00527.
Step 3: L-Aspartate 4-semialdehyde <=> L-Homoserine. L-Homoserine + NAD+ <=> L-Aspartate 4-semialdehyde + NADH + H+ (R01773, EC 1.1.1.3). Catalysed by homoserine dehydrogenase: Ccar_08275, Ccar_22945. Alternatively: L-Homoserine + NADP+ <=> L-Aspartate 4-semialdehyde + NADPH + H+ (R01775, EC 1.1.1.3). Catalysed by homoserine dehydrogenase: Ccar_08275, Ccar_22945.
Step 4: L-Homoserine <=> O-Phospho-L-homoserine. ATP + L-Homoserine <=> ADP + O-Phospho-L-homoserine (R01771, EC 2.7.1.39). Catalysed by homoserine kinase: Ccar_08285.
Step 5: O-Phospho-L-homoserine <=> L-Threonine. O-Phospho-L-homoserine + H2O <=> L-Threonine + Orthophosphate (R01466, EC 4.2.3.1). Catalysed by threonine synthase: Ccar_08290.

Leucine biosynthesis, 2-oxoisovalerate => 2-oxoisocaproate (module M00432, complete in this genome)
Step 1: 3-Methyl-2-oxobutanoic acid + Acetyl-CoA <=> alpha-Isopropylmalate. alpha-Isopropylmalate + CoA <=> Acetyl-CoA + 3-Methyl-2-oxobutanoic acid + H2O (R01213, EC 2.3.3.13). Catalysed by 2-isopropylmalate synthase: Ccar_06155.
Step 2: alpha-Isopropylmalate <=> (2R,3S)-3-Isopropylmalate. alpha-Isopropylmalate <=> 2-Isopropylmaleate + H2O (R03968, EC 4.2.1.33). Catalysed by 3-isopropylmalate/(R)-2-methylmalate dehydratase large subunit: Ccar_06160; 3-isopropylmalate/(R)-2-methylmalate dehydratase small subunit: leuD (Ccar_06165). Then: (2R,3S)-3-Isopropylmalate <=> 2-Isopropylmaleate + H2O (R04001, EC 4.2.1.33). Catalysed by 3-isopropylmalate/(R)-2-methylmalate dehydratase large subunit: Ccar_06160; 3-isopropylmalate/(R)-2-methylmalate dehydratase small subunit: leuD.
Step 3: (2R,3S)-3-Isopropylmalate => 4-Methyl-2-oxopentanoate. (2R,3S)-3-Isopropylmalate + NAD+ <=> (2S)-2-Isopropyl-3-oxosuccinate + NADH + H+ (R04426, EC 1.1.1.85). Catalysed by 3-isopropylmalate dehydrogenase: Ccar_06170. Then: 4-Methyl-2-oxopentanoate + CO2 <=> (2S)-2-Isopropyl-3-oxosuccinate (R01652). Non-enzymatic.

dTDP-L-Rha biosynthesis, Glc-1P => dTDP-L-Rha (module M00793, complete in this genome)
Step 1: D-Glucose 1-phosphate <=> dTDP-glucose. dTTP + D-Glucose 1-phosphate <=> Diphosphate + dTDP-glucose (R02328, EC 2.7.7.24). Catalysed by glucose-1-phosphate thymidylyltransferase: Ccar_14175.
Step 2: dTDP-glucose <=> dTDP-4-oxo-6-deoxy-D-glucose. dTDP-glucose <=> dTDP-4-oxo-6-deoxy-D-glucose + H2O (R06513, EC 4.2.1.46). Catalysed by dTDP-glucose 4,6-dehydratase: Ccar_14180.
Step 3: dTDP-4-oxo-6-deoxy-D-glucose <=> dTDP-4-dehydro-beta-L-rhamnose (R06514, EC 5.1.3.13). Catalysed by dTDP-4-dehydrorhamnose 3,5-epimerase: Ccar_14165.
Step 4: dTDP-4-dehydro-beta-L-rhamnose <=> dTDP-L-rhamnose. dTDP-L-rhamnose + NADP+ <=> dTDP-4-dehydro-beta-L-rhamnose + NADPH + H+ (R02777, EC 1.1.1.133). Catalysed by dTDP-4-dehydrorhamnose reductase: Ccar_14170, Ccar_25080.

Heme biosynthesis, archaea, siroheme => heme (module M00847, complete in this genome)
Step 1: Siroheme <=> 12,18-Didecarboxysiroheme. Siroheme <=> 12,18-Didecarboxysiroheme + 2 CO2 (R12000, EC 4.1.1.111). Catalysed by siroheme decarboxylase: Ccar_01390, Ccar_01460.
Step 2: 12,18-Didecarboxysiroheme <=> Fe-coproporphyrin III (R12001). Catalysed by Fe-coproporphyrin III synthase: Ccar_01380.
Step 3: Fe-coproporphyrin III <=> Heme. Fe-coproporphyrin III + 2 S-Adenosyl-L-methionine <=> Heme + 2 CO2 + 2 5'-Deoxyadenosine + 2 L-Methionine (R12002, EC 1.3.98.6). Catalysed by AdoMet-dependent heme synthase: Ccar_01385.

Cysteine biosynthesis, serine => cysteine (module M00021, complete in this genome)
Step 1: L-Serine <=> O-Acetyl-L-serine. L-Serine + Acetyl-CoA <=> O-Acetyl-L-serine + CoA (R00586, EC 2.3.1.30). Catalysed by serine O-acetyltransferase: Ccar_22045.
Step 2: O-Acetyl-L-serine + Hydrogen sulfide <=> L-Cysteine. O-Acetyl-L-serine + Hydrogen sulfide <=> L-Cysteine + Acetate (R00897, EC 2.5.1.47). Catalysed by cysteine synthase: Ccar_13235, Ccar_22040.

Riboflavin biosynthesis, plants and bacteria, GTP => riboflavin/FMN/FAD (module M00125, partly present)
Step 1: GTP <=> 2,5-Diamino-6-(5-phospho-D-ribosylamino)pyrimidin-4(3H)-one. GTP + 4 H2O <=> Formate + 2,5-Diamino-6-(5-phospho-D-ribosylamino)pyrimidin-4(3H)-one + 2 Orthophosphate (R00425, EC 3.5.4.25). Catalysed by 3,4-dihydroxy 2-butanone 4-phosphate synthase / GTP cyclohydrolase II: Ccar_23920.
Step 2: 2,5-Diamino-6-(5-phospho-D-ribosylamino)pyrimidin-4(3H)-one <=> 5-Amino-6-(5'-phosphoribosylamino)uracil. 2,5-Diamino-6-(5-phospho-D-ribosylamino)pyrimidin-4(3H)-one + H2O <=> 5-Amino-6-(5'-phosphoribosylamino)uracil + Ammonia (R03459, EC 3.5.4.26). Catalysed by diaminohydroxyphosphoribosylaminopyrimidine deaminase / 5-amino-6-(5-phosphoribosylamino)uracil reductase: Ccar_23910.
Step 3: 5-Amino-6-(5'-phosphoribosylamino)uracil <=> 5-Amino-6-(5'-phospho-D-ribitylamino)uracil. 5-Amino-6-(5'-phospho-D-ribitylamino)uracil + NADP+ <=> 5-Amino-6-(5'-phosphoribosylamino)uracil + NADPH + H+ (R03458, EC 1.1.1.193). Catalysed by diaminohydroxyphosphoribosylaminopyrimidine deaminase / 5-amino-6-(5-phosphoribosylamino)uracil reductase: Ccar_23910.
Step 4: 5-Amino-6-(5'-phospho-D-ribitylamino)uracil <=> 5-Amino-6-(1-D-ribitylamino)uracil. Reaction R07280. No gene is listed for this step.
Step 5: New starting compound: D-Ribulose 5-phosphate <=> L-3,4-Dihydroxybutan-2-one 4-phosphate. D-Ribulose 5-phosphate <=> L-3,4-Dihydroxybutan-2-one 4-phosphate + Formate (R07281, EC 4.1.99.12). Catalysed by 3,4-dihydroxy 2-butanone 4-phosphate synthase / GTP cyclohydrolase II: Ccar_23920.
Step 6: 5-Amino-6-(1-D-ribitylamino)uracil + L-3,4-Dihydroxybutan-2-one 4-phosphate <=> 6,7-Dimethyl-8-(D-ribityl)lumazine. 5-Amino-6-(1-D-ribitylamino)uracil + L-3,4-Dihydroxybutan-2-one 4-phosphate <=> 6,7-Dimethyl-8-(D-ribityl)lumazine + 2 H2O + Orthophosphate (R04457, EC 2.5.1.78). Catalysed by 6,7-dimethyl-8-ribityllumazine synthase: ribH (Ccar_23925).
Step 7: 6,7-Dimethyl-8-(D-ribityl)lumazine <=> Riboflavin. 2 6,7-Dimethyl-8-(D-ribityl)lumazine <=> Riboflavin + 5-Amino-6-(1-D-ribitylamino)uracil (R00066, EC 2.5.1.9). Catalysed by riboflavin synthase: Ccar_23915.
Step 8: Riboflavin <=> FMN. ATP + Riboflavin <=> ADP + FMN (R00549, EC 2.7.1.26). Catalysed by riboflavin kinase / FMN adenylyltransferase: Ccar_00915.
Step 9: FMN <=> FAD. ATP + FMN <=> Diphosphate + FAD (R00161, EC 2.7.7.2). Catalysed by riboflavin kinase / FMN adenylyltransferase: Ccar_00915.

Heme biosynthesis, plants and bacteria, glutamate => heme (module M00121, partly present)
Step 1: L-Glutamate <=> L-Glutamyl-tRNA(Glu). tRNA(Glu) + L-Glutamate + ATP <=> L-Glutamyl-tRNA(Glu) + Diphosphate + AMP (R05578, EC 6.1.1.17). Catalysed by glutamyl-tRNA synthetase: Ccar_02390.
Step 2: L-Glutamyl-tRNA(Glu) <=> (S)-4-Amino-5-oxopentanoate. L-Glutamyl-tRNA(Glu) + NADPH + H+ <=> (S)-4-Amino-5-oxopentanoate + tRNA(Glu) + NADP+ (R04109, EC 1.2.1.70). Catalysed by glutamyl-tRNA reductase: Ccar_15470.
Step 3: (S)-4-Amino-5-oxopentanoate <=> 5-Aminolevulinate. 5-Aminolevulinate <=> (S)-4-Amino-5-oxopentanoate (R02272, EC 5.4.3.8). Catalysed by glutamate-1-semialdehyde 2,1-aminomutase: Ccar_15445.
Step 4: 5-Aminolevulinate <=> Porphobilinogen. 2 5-Aminolevulinate <=> Porphobilinogen + 2 H2O (R00036, EC 4.2.1.24). Catalysed by porphobilinogen synthase: Ccar_15450.
Step 5: Porphobilinogen <=> Hydroxymethylbilane. 4 Porphobilinogen + H2O <=> Hydroxymethylbilane + 4 Ammonia (R00084, EC 2.5.1.61). Catalysed by hydroxymethylbilane synthase: Ccar_15460.
Step 6: Hydroxymethylbilane <=> Uroporphyrinogen III. Hydroxymethylbilane <=> Uroporphyrinogen III + H2O (R03165, EC 4.2.1.75). Catalysed by uroporphyrinogen III methyltransferase / synthase: Ccar_15455.
Step 7: Uroporphyrinogen III <=> Coproporphyrinogen III. Uroporphyrinogen III <=> Coproporphyrinogen III + 4 CO2 (R03197, EC 4.1.1.37). Catalysed by uroporphyrinogen decarboxylase: Ccar_07185, Ccar_13150, Ccar_15530, Ccar_24740.
Step 8: Coproporphyrinogen III <=> Protoporphyrinogen IX. Reaction R03220 or R06895. No gene is listed for this step.
Step 9: Protoporphyrinogen IX => Protoporphyrin. Reaction R03222 or R09489 or R12605. No gene is listed for this step.
Step 10: Protoporphyrin <=> Heme. Reaction R00310. No gene is listed for this step.

C5 isoprenoid biosynthesis, non-mevalonate pathway (module M00096, partly present)
Step 1: D-Glyceraldehyde 3-phosphate + Pyruvate <=> 1-Deoxy-D-xylulose 5-phosphate. Pyruvate + D-Glyceraldehyde 3-phosphate <=> 1-Deoxy-D-xylulose 5-phosphate + CO2 (R05636, EC 2.2.1.7). Catalysed by 1-deoxy-D-xylulose-5-phosphate synthase: Ccar_25640.
Step 2: 1-Deoxy-D-xylulose 5-phosphate <=> 2-C-Methyl-D-erythritol 4-phosphate. 2-C-Methyl-D-erythritol 4-phosphate + NADP+ <=> 1-Deoxy-D-xylulose 5-phosphate + NADPH + H+ (R05688, EC 1.1.1.267). Catalysed by 1-deoxy-D-xylulose-5-phosphate reductoisomerase: Ccar_00860.
Step 3: 2-C-Methyl-D-erythritol 4-phosphate <=> 4-(Cytidine 5'-diphospho)-2-C-methyl-D-erythritol. 2-C-Methyl-D-erythritol 4-phosphate + CTP <=> 4-(Cytidine 5'-diphospho)-2-C-methyl-D-erythritol + Diphosphate (R05633, EC 2.7.7.60). Catalysed by 2-C-methyl-D-erythritol 4-phosphate cytidylyltransferase: Ccar_19955.
Step 4: 4-(Cytidine 5'-diphospho)-2-C-methyl-D-erythritol <=> 2-Phospho-4-(cytidine 5'-diphospho)-2-C-methyl-D-erythritol. 4-(Cytidine 5'-diphospho)-2-C-methyl-D-erythritol + ATP <=> 2-Phospho-4-(cytidine 5'-diphospho)-2-C-methyl-D-erythritol + ADP (R05634, EC 2.7.1.148). Catalysed by 4-diphosphocytidyl-2-C-methyl-D-erythritol kinase: Ccar_21580.
Step 5: 2-Phospho-4-(cytidine 5'-diphospho)-2-C-methyl-D-erythritol <=> 2-C-Methyl-D-erythritol 2,4-cyclodiphosphate. 2-Phospho-4-(cytidine 5'-diphospho)-2-C-methyl-D-erythritol <=> 2-C-Methyl-D-erythritol 2,4-cyclodiphosphate + CMP (R05637, EC 4.6.1.12). Catalysed by 2-C-methyl-D-erythritol 2,4-cyclodiphosphate synthase: Ccar_21220.
Step 6: 2-C-Methyl-D-erythritol 2,4-cyclodiphosphate <=> 1-Hydroxy-2-methyl-2-butenyl 4-diphosphate. 2-C-Methyl-D-erythritol 2,4-cyclodiphosphate + 2 Reduced ferredoxin <=> 1-Hydroxy-2-methyl-2-butenyl 4-diphosphate + H2O + 2 Oxidized ferredoxin (R08689, EC 1.17.7.1). Catalysed by (E)-4-hydroxy-3-methylbut-2-enyl-diphosphate synthase: Ccar_00870. Alternatively: 1-Hydroxy-2-methyl-2-butenyl 4-diphosphate + H2O + Oxidized flavodoxin <=> 2-C-Methyl-D-erythritol 2,4-cyclodiphosphate + Reduced flavodoxin (R10859, EC 1.17.7.3). Catalysed by (E)-4-hydroxy-3-methylbut-2-enyl-diphosphate synthase: Ccar_00870.
Step 7: 1-Hydroxy-2-methyl-2-butenyl 4-diphosphate <=> Isopentenyl diphosphate. Reaction R05884. No gene is listed for this step.
Step 8: Isopentenyl diphosphate <=> Dimethylallyl diphosphate. Reaction R01123. No gene is listed for this step.

Siroheme biosynthesis, glutamyl-tRNA => siroheme (module M00846, partly present)
Step 1: L-Glutamyl-tRNA(Glu) <=> (S)-4-Amino-5-oxopentanoate. Reaction R04109 (Ccar_15470), as in step 2 of module M00121.
Step 2: (S)-4-Amino-5-oxopentanoate <=> 5-Aminolevulinate. Reaction R02272 (Ccar_15445), as in step 3 of module M00121.
Step 3: 5-Aminolevulinate <=> Porphobilinogen. Reaction R00036 (Ccar_15450), as in step 4 of module M00121.
Step 4: Porphobilinogen <=> Hydroxymethylbilane. Reaction R00084 (Ccar_15460), as in step 5 of module M00121.
Step 5: Hydroxymethylbilane <=> Uroporphyrinogen III. Reaction R03165 (Ccar_15455), as in step 6 of module M00121.
Step 6: Uroporphyrinogen III <=> Precorrin 2. 2 S-Adenosyl-L-methionine + Uroporphyrinogen III <=> 2 S-Adenosyl-L-homocysteine + Precorrin 2 (R03194, EC 2.1.1.107). Catalysed by uroporphyrinogen III methyltransferase / synthase: Ccar_15455.
Step 7: Precorrin 2 <=> Sirohydrochlorin. Precorrin 2 + NAD+ <=> Sirohydrochlorin + NADH + H+ (R03947, EC 1.3.1.76). Catalysed by precorrin-2 dehydrogenase: Ccar_15465.
Step 8: Sirohydrochlorin <=> Siroheme. Reaction R02864. No gene is listed for this step.

Shikimate pathway, phosphoenolpyruvate + erythrose-4P => chorismate (module M00022, partly present)
Step 1: Phosphoenolpyruvate + D-Erythrose 4-phosphate <=> 2-Dehydro-3-deoxy-D-arabino-heptonate 7-phosphate. Phosphoenolpyruvate + D-Erythrose 4-phosphate + H2O <=> 2-Dehydro-3-deoxy-D-arabino-heptonate 7-phosphate + Orthophosphate (R01826, EC 2.5.1.54). Catalysed by 3-deoxy-7-phosphoheptulonate synthase: Ccar_06420.
Step 2: 2-Dehydro-3-deoxy-D-arabino-heptonate 7-phosphate <=> 3-Dehydroquinate. 2-Dehydro-3-deoxy-D-arabino-heptonate 7-phosphate <=> 3-Dehydroquinate + Orthophosphate (R03083, EC 4.2.3.4). Catalysed by 3-dehydroquinate synthase: Ccar_06430, Ccar_25440.
Step 3: 3-Dehydroquinate <=> 3-Dehydroshikimate. 3-Dehydroquinate <=> 3-Dehydroshikimate + H2O (R03084, EC 4.2.1.10). Catalysed by 3-dehydroquinate dehydratase I: Ccar_06475.
Step 4: 3-Dehydroshikimate <=> Shikimate. Reaction R02413. No gene is listed for this step.
Step 5: Shikimate <=> Shikimate 3-phosphate. ATP + Shikimate <=> ADP + Shikimate 3-phosphate (R02412, EC 2.7.1.71). Catalysed by shikimate kinase: Ccar_06455.
Step 6: Shikimate 3-phosphate <=> 5-O-(1-Carboxyvinyl)-3-phosphoshikimate. Phosphoenolpyruvate + Shikimate 3-phosphate <=> Orthophosphate + 5-O-(1-Carboxyvinyl)-3-phosphoshikimate (R03460, EC 2.5.1.19). Catalysed by 3-phosphoshikimate 1-carboxyvinyltransferase: Ccar_06435.
Step 7: 5-O-(1-Carboxyvinyl)-3-phosphoshikimate <=> Chorismate. 5-O-(1-Carboxyvinyl)-3-phosphoshikimate <=> Chorismate + Orthophosphate (R01714, EC 4.2.3.5). Catalysed by chorismate synthase: Ccar_06440.

Ornithine-ammonia cycle (module M00978, partly present)
Step 1: Ammonia <=> L-Glutamine. ATP + L-Glutamate + Ammonia <=> ADP + Orthophosphate + L-Glutamine (R00253, EC 6.3.1.2). Catalysed by glutamine synthetase: Ccar_05650, Ccar_09935, Ccar_20300.
Step 2: L-Glutamine <=> Carbamoyl phosphate. 2 ATP + L-Glutamine + HCO3- + H2O <=> 2 ADP + Orthophosphate + L-Glutamate + Carbamoyl phosphate (R00575, EC 6.3.5.5). Catalysed by carbamoyl-phosphate synthase large subunit: Ccar_09845, Ccar_18275; carbamoyl-phosphate synthase small subunit: Ccar_09850, Ccar_18280.
Step 3: Carbamoyl phosphate <=> L-Citrulline. Carbamoyl phosphate + L-Ornithine <=> Orthophosphate + L-Citrulline (R01398, EC 2.1.3.3). Catalysed by ornithine carbamoyltransferase: Ccar_21210.
Step 4: L-Citrulline <=> N-(L-Arginino)succinate. ATP + L-Citrulline + L-Aspartate <=> AMP + Diphosphate + N-(L-Arginino)succinate (R01954, EC 6.3.4.5). Catalysed by argininosuccinate synthase: Ccar_23025.
Step 5: N-(L-Arginino)succinate <=> L-Arginine. N-(L-Arginino)succinate <=> Fumarate + L-Arginine (R01086, EC 4.3.2.1). Catalysed by argininosuccinate lyase: Ccar_23030.
Step 6: L-Arginine <=> CO2 + Ammonia. Reaction R13308. No gene is listed for this step.

Phenylalanine biosynthesis, chorismate => phenylpyruvate => phenylalanine (module M00024, partly present)
Step 1: Chorismate <=> Prephenate (R01715, EC 5.4.99.5). Catalysed by chorismate mutase: Ccar_16040; chorismate mutase / prephenate dehydratase: Ccar_06445.
Step 2: Prephenate <=> Phenylpyruvate. Prephenate <=> Phenylpyruvate + H2O + CO2 (R01373, EC 4.2.1.51). Catalysed by chorismate mutase / prephenate dehydratase: Ccar_06445.
Step 3: Phenylpyruvate <=> L-Phenylalanine. L-Phenylalanine + 2-Oxoglutarate <=> Phenylpyruvate + L-Glutamate (R00694, EC 2.6.1.1, 2.6.1.9). Catalysed by aspartate aminotransferase: Ccar_00995, Ccar_04055, Ccar_04435; histidinol-phosphate aminotransferase: Ccar_00290; aspartate aminotransferase: Ccar_15045, Ccar_16090.

C10-C20 isoprenoid biosynthesis, bacteria (module M00364, partly present)
Step 1: Dimethylallyl diphosphate + Isopentenyl diphosphate <=> Geranyl diphosphate. Dimethylallyl diphosphate + Isopentenyl diphosphate <=> Diphosphate + Geranyl diphosphate (R01658, EC 2.5.1.1). Catalysed by geranylgeranyl diphosphate synthase, type II: Ccar_25625.
Step 2: Geranyl diphosphate + Isopentenyl diphosphate <=> trans,trans-Farnesyl diphosphate. Geranyl diphosphate + Isopentenyl diphosphate <=> Diphosphate + trans,trans-Farnesyl diphosphate (R02003, EC 2.5.1.10). Catalysed by geranylgeranyl diphosphate synthase, type II: Ccar_25625.
Step 3: trans,trans-Farnesyl diphosphate + Isopentenyl diphosphate <=> Geranylgeranyl diphosphate. trans,trans-Farnesyl diphosphate + Isopentenyl diphosphate <=> Diphosphate + Geranylgeranyl diphosphate (R02061, EC 2.5.1.29). Catalysed by geranylgeranyl diphosphate synthase, type II: Ccar_25625.

Trehalose biosynthesis, D-glucose-1P => trehalose (module M00565, partly present)
Step 1: D-Glucose 1-phosphate <=> ADP-glucose. ATP + D-Glucose 1-phosphate <=> Diphosphate + ADP-glucose (R00948, EC 2.7.7.27). Catalysed by glucose-1-phosphate adenylyltransferase: Ccar_01235, glgC (Ccar_01240).
Step 2: ADP-glucose <=> Amylose. ADP-glucose + Amylose <=> ADP + Amylose (R02421, EC 2.4.1.21). Catalysed by starch synthase: Ccar_01230.
Step 3: Amylose <=> Starch (R02110, EC 2.4.1.18). Catalysed by 1,4-alpha-glucan branching enzyme: Ccar_01245.
Step 4: Starch <=> Maltodextrin. Reaction R11261. No gene is listed for this step.
Step 5: Maltodextrin <=> 1-alpha-D-[(1->4)-alpha-D-Glucosyl](n-1)-alpha-D-glucopyranoside. Reaction R01824. No gene is listed for this step.
Step 6: 1-alpha-D-[(1->4)-alpha-D-Glucosyl](n-1)-alpha-D-glucopyranoside <=> alpha,alpha-Trehalose. Reaction R11256. No gene is listed for this step.

Further reactions
* Acetyl-CoA <=> Acetoacetyl-CoA. 2 Acetyl-CoA <=> CoA + Acetoacetyl-CoA (R00238, EC 2.3.1.9). Catalysed by acetyl-CoA C-acetyltransferase: Ccar_01410, Ccar_04220, Ccar_22790.
* trans-Anhydromevalonate 5-phosphate <=> Isopentenyl phosphate. trans-Anhydromevalonate 5-phosphate <=> Isopentenyl phosphate + CO2 (R12895, EC 4.1.1.126). Catalysed by flavin prenyltransferase: Ccar_07980.
* 2-Phosphoglycolate <=> Glycolate. 2-Phosphoglycolate + H2O <=> Glycolate + Orthophosphate (R01334, EC 3.1.3.18). Catalysed by phosphoglycolate phosphatase: Ccar_02015.
* Glyoxylate + L-Glutamate <=> 2-Oxoglutarate + Glycine. Glycine + 2-Oxoglutarate <=> Glyoxylate + L-Glutamate (R00372, EC 2.6.1.-). Catalysed by 2-aminoadipate transaminase: Ccar_04760, Ccar_07470.
* Glycine <=> L-Serine. 5,10-Methylenetetrahydrofolate + Glycine + H2O <=> Tetrahydrofolate + L-Serine (R00945, EC 2.1.2.1). Catalysed by glycine hydroxymethyltransferase: Ccar_00185.
* Hydroxypyruvate <=> D-Glycerate. D-Glycerate + NAD+ <=> Hydroxypyruvate + NADH + H+ (R01388, EC 1.1.1.29). Catalysed by glycerate dehydrogenase: Ccar_04790.
* Glycine <=> Ammonia. Glycine + Tetrahydrofolate + NAD+ <=> 5,10-Methylenetetrahydrofolate + Ammonia + CO2 + NADH + H+ (R01221, EC 1.4.1.27). Catalysed by glycine cleavage system P protein (glycine dehydrogenase) subunit 1: Ccar_22130; glycine cleavage system P protein (glycine dehydrogenase) subunit 2: Ccar_22135; dihydrolipoyl dehydrogenase: Ccar_18810; glycine cleavage system T protein (aminomethyltransferase): Ccar_22120, Ccar_23385; glycine cleavage system H protein: Ccar_18780, Ccar_22125.
* 4-Hydroxy-3-polyprenylbenzoate <=> 2-Polyprenylphenol. 2-Polyprenylphenol + CO2 <=> 4-Hydroxy-3-polyprenylbenzoate (R04985, EC 4.1.1.98). Catalysed by flavin prenyltransferase: Ccar_07980.
* D-Fructose 6-phosphate <=> D-Mannose 6-phosphate. D-Mannose 6-phosphate <=> D-Fructose 6-phosphate (R00772, EC 5.3.1.8). Catalysed by mannose-6-phosphate isomerase: Ccar_09780.
* D-Mannose 6-phosphate <=> D-Mannose 1-phosphate (R01818, EC 5.4.2.8). Catalysed by mannose-1-phosphate guanylyltransferase / phosphomannomutase: Ccar_23205.
* D-Mannose 1-phosphate <=> GDP-mannose. GTP + D-Mannose 1-phosphate <=> Diphosphate + GDP-mannose (R00885, EC 2.7.7.13). Catalysed by mannose-1-phosphate guanylyltransferase: Ccar_13050, Ccar_21495; mannose-1-phosphate guanylyltransferase / phosphomannomutase: Ccar_23205.
* Anthraniloyl-CoA <=> 2-Methylquinolin-4-ol. Anthraniloyl-CoA + 2 Malonyl-CoA <=> 2-Methylquinolin-4-ol + 3 CO2 + 3 CoA (R12049, EC 2.3.1.-). Catalysed by acyl carrier protein: Ccar_00715, Ccar_01590, Ccar_20455.
* Indoleglycerol phosphate <=> Indole. Indoleglycerol phosphate <=> Indole + D-Glyceraldehyde 3-phosphate (R02340, EC 4.2.1.20). Catalysed by tryptophan synthase alpha chain: Ccar_08005; tryptophan synthase beta chain: Ccar_08010.
* L-Methionine <=> S-Adenosyl-L-methionine. Orthophosphate + Diphosphate + S-Adenosyl-L-methionine <=> ATP + L-Methionine + H2O (R00177, EC 2.5.1.6). Catalysed by S-adenosylmethionine synthetase: Ccar_21830.
* Acetyl-CoA + Oxaloacetate <=> Citrate. Citrate + CoA <=> Acetyl-CoA + H2O + Oxaloacetate (R00351, EC 2.3.3.3). Catalysed by citrate (Re)-synthase: Ccar_22935.
* Citrate <=> cis-Aconitate. Citrate <=> cis-Aconitate + H2O (R01325, EC 4.2.1.3). Catalysed by aconitate hydratase: Ccar_16925, Ccar_16945.
* cis-Aconitate <=> Isocitrate. Isocitrate <=> cis-Aconitate + H2O (R01900, EC 4.2.1.3). Catalysed by aconitate hydratase: Ccar_16925, Ccar_16945.
* 2-Dehydropantoate <=> (R)-Pantoate. (R)-Pantoate + NADP+ <=> 2-Dehydropantoate + NADPH + H+ (R02472, EC 1.1.1.169). Catalysed by 2-dehydropantoate 2-reductase: Ccar_11200.
* L-Arogenate <=> L-Phenylalanine. L-Arogenate <=> L-Phenylalanine + H2O + CO2 (R00691, EC 4.2.1.51). Catalysed by chorismate mutase / prephenate dehydratase: Ccar_06445.
